Pathway: Carbon fixation pathways in prokaryotes - Mucilaginibacter sp. 21P
KEGG pathway mug00720
Organism: Mucilaginibacter sp. 21P (Prokaryotes > Bacteria > Bacteroidota > Mucilaginibacter)
Genes are placed on KEGG's reference pathway by orthology. The organism may not use every step.
Only part of this genome's gene assignments is listed here.
Class: Metabolism > Energy metabolism

Reactions
  Acetyl-CoA => Malonyl-CoA. ATP + Acetyl-CoA + HCO3- <=> ADP + Orthophosphate + Malonyl-CoA (R00742, EC 6.4.1.2). Catalysed by acetyl-CoA carboxylase, biotin carboxylase subunit: accC (INP83_05115), accC (INP83_17610); acetyl-CoA carboxylase biotin carboxyl carrier protein: accB (INP83_05120).
  (R)-Methylmalonyl-CoA <=> Succinyl-CoA (R00833, EC 5.4.99.2). Catalysed by methylmalonyl-CoA mutase, C-terminal domain: INP83_02725.
  Fumarate <=> (S)-Malate. (S)-Malate <=> Fumarate + H2O (R01082, EC 4.2.1.2). Catalysed by fumarate hydratase, class II: fumC (INP83_04445).
  Acetoacetyl-CoA => Acetyl-CoA. 2 Acetyl-CoA <=> CoA + Acetoacetyl-CoA (R00238, EC 2.3.1.9). Catalysed by acetyl-CoA C-acetyltransferase: INP83_16885.
  Succinate => Succinyl-CoA. ATP + Succinate + CoA <=> ADP + Orthophosphate + Succinyl-CoA (R00405, EC 6.2.1.5). Catalysed by succinyl-CoA synthetase alpha subunit: sucD (INP83_08610); succinyl-CoA synthetase beta subunit: sucC (INP83_15495).
  2-Oxoglutarate => Isocitrate. Isocitrate + NADP+ <=> 2-Oxoglutarate + CO2 + NADPH + H+ (R00267, EC 1.1.1.42). Catalysed by isocitrate dehydrogenase: INP83_08990.
  5,10-Methylenetetrahydrofolate => 5-Methyltetrahydrofolate. 5-Methyltetrahydrofolate + NAD+ <=> 5,10-Methylenetetrahydrofolate + NADH + H+ (R07168, EC 1.5.1.54). Catalysed by methylenetetrahydrofolate reductase (NADH): metF (INP83_01730).
  Acetate => Acetyl-CoA. ATP + Acetate + CoA <=> AMP + Diphosphate + Acetyl-CoA (R00235, EC 6.2.1.1). Catalysed by acetyl-CoA synthetase: acs (INP83_20445).
